One subsystem of Path2Models BMID000000140386, a genome-scale metabolic model of Deinococcus deserti (strain VCD115 / DSM 17065 / LMG 22923): 53 reactions and 61 genes.
The model assigns no subsystems; reactions are grouped by the KEGG pathway of their KEGG reaction, so a group may be only a fragment of its pathway. Arrows are two-way because the pipeline did not curate directions.

1. protoheme IX farnesyltransferase, EC 2.5.1.-
   H2O + heme b + Farnesyl diphosphate <-> diphosphate(3-) + ferroheme o  (intracellular)
   Genes: Deide_18310 or MetaCyc_GHOM_2076_MONOMER

2. R07412
   ferroheme o <-> heme a  (intracellular)
   Genes: Deide_18300

3. L-glutamate:tRNA(Glu) ligase (AMP-forming), EC 6.1.1.17, 6.1.1.24
   ATP + L-glutamate + tRNA(Glu) <-> diphosphate(3-) + AMP + L-glutamyl-tRNA(Glu)  (intracellular)
   Genes: Deide_11761 or Deide_15640 or MetaCyc_GHOM_1335_MONOMER or MetaCyc_GHOM_1783_MONOMER

4. L-glutamate-semialdehyde: NADP+ oxidoreductase(L-glutamyl-tRNA(Glu)-forming), EC 1.2.1.70
   H(+) + NADPH + L-glutamyl-tRNA(Glu) <-> (S)-4-amino-5-oxopentanoic acid zwitterion + NADP(+) + tRNA(Glu)  (intracellular)
   Genes: Deide_19150 or MetaCyc_GHOM_2166_MONOMER

5. (S)-4-Amino-5-oxopentanoate 4,5-aminomutase, EC 5.4.3.8
   5-aminolevulinate <-> (S)-4-amino-5-oxopentanoic acid zwitterion  (intracellular)
   Genes: Deide_15910 or MetaCyc_GHOM_1810_MONOMER

6. magnesium-protoporphyrin-IX 13-monomethyl ester,NADPH:oxygen oxidoreductase (hydroxylating), EC 1.14.13.81
   H2O + NADP(+) + 131-hydroxy-magnesium-protoporphyrin IX 13-monomethyl ester <-> H(+) + dioxygen + NADPH + magnesium-protoporphyrin IX 13-monomethyl ester  (intracellular)

7. S-adenosyl-L-methionine:magnesium-protoporphyrin-IX O-methyltransferase, EC 2.1.1.11
   S-adenosyl-L-homocysteine + magnesium-protoporphyrin IX 13-monomethyl ester <-> S-adenosyl-L-methionine + Mg-protoporphyrin  (intracellular)

8. coproporphyrinogen-III:S-adenosyl-L-methionine oxidoreductase(decarboxylating), EC 1.3.99.22
   2 CO(2) + 2 5'-deoxyadenosine + protoporphyrinogen(2-) + 2 L-methionine zwitterion <-> 2 S-adenosyl-L-methionine + coproporphyrinogen III(4-)  (intracellular)
   Genes: Deide_22700 or MetaCyc_GHOM_2566_MONOMER

9. S-adenosyl-L-methionine:uroporphyrin-III C-methyltransferase, EC 2.1.1.107
   H(+) + 2 S-adenosyl-L-homocysteine + dihydrosirohydrochlorin <-> 2 S-adenosyl-L-methionine + uroporphyrinogen III(8-)  (intracellular)
   Genes: Deide_19180

10. S-adenosyl-L-methionine:cobalt-factor-II C20-methyltransferase, EC 2.1.1.151
   H(+) + S-adenosyl-L-homocysteine + cobalt-factor III <-> S-adenosyl-L-methionine + cobalt-sirohydrochlorin  (intracellular)
   Genes: Deide_2p01600 or MetaCyc_GHOM_3449_MONOMER

11. R05809, EC 2.1.1.131
   S-adenosyl-L-homocysteine + cobalt-precorrin 4 <-> S-adenosyl-L-methionine + cobalt-precorrin 3  (intracellular)
   Genes: Deide_2p01630

12. cobalt-precorrin-4 methyltransferase, EC 2.1.1.133
   H(+) + S-adenosyl-L-homocysteine + cobalt-precorrin 5 <-> S-adenosyl-L-methionine + cobalt-precorrin 4  (intracellular)
   Genes: Deide_2p01610

13. R07774, EC 2.1.1.-
   CO(2) + S-adenosyl-L-homocysteine + cobalt-precorrin-7 <-> S-adenosyl-L-methionine + cobalt-dihydro-precorrin 6  (intracellular)
   Genes: Deide_2p01570

14. S-adenosyl-L-methionine:precorrin-4 C20-methyltransferase, EC 2.1.1.130
   H(+) + precorrin-3A(7-) + S-adenosyl-L-homocysteine <-> S-adenosyl-L-methionine + dihydrosirohydrochlorin  (intracellular)
   Genes: Deide_2p01600

15. S-adenosyl-L-methionine:precorrin-3B C17-methyltransferase, EC 2.1.1.131
   2 H(+) + precorrin-4(8-) + S-adenosyl-L-homocysteine <-> precorrin-3B(7-) + S-adenosyl-L-methionine  (intracellular)
   Genes: Deide_2p01630

16. S-adenosyl-L-methionine:precorrin-4 C11 methyltransferase, EC 2.1.1.133
   H(+) + precorrin-5(8-) + S-adenosyl-L-homocysteine <-> precorrin-4(8-) + S-adenosyl-L-methionine  (intracellular)
   Genes: Deide_2p01610 or MetaCyc_GHOM_3450_MONOMER

17. S-adenosyl-L-methionine:cobalt-precorrin-5B (C1)-methyltransferase, EC 2.1.1.195
   2 H(+) + S-adenosyl-L-homocysteine + cobalt-precorrin-6A <-> S-adenosyl-L-methionine + Cobalt-precorrin 5B  (intracellular)
   Genes: Deide_2p01590

18. cobalt-precorrin 5A acylhydrolase, EC 3.7.1.12
   H(+) + acetaldehyde + Cobalt-precorrin 5B <-> 2 H(+) + H2O + cobalt-precorrin 5  (intracellular)
   Genes: Deide_2p01620

19. sirohydrochlorin cobalt-lyase, EC 4.99.1.3
   H(+) + cobalt-sirohydrochlorin <-> Co(2+) + sirohydrochlorin  (intracellular)
   Genes: Deide_21260 or MetaCyc_GHOM_3447_MONOMER

20. hydrogenobyrinic-acid-a,c-diamide:cobalt cobalt-ligase (ADP-forming), EC 6.6.1.2
   H2O + ATP + Co(2+) + hydrogenobyrinate a,c-diamide <-> 3 H(+) + ADP + phosphate + cob(II)yrinic acid a,c diamide(4-)  (intracellular)
   Genes: Deide_2p01670 or MetaCyc_GHOM_3456_MONOMER

21. cobyrinate:L-glutamine amido-ligase (ADP-forming), EC 6.3.5.11
   2 H(+) + 2 ADP + 2 L-glutamate + 2 phosphate + cob(II)yrinic acid a,c diamide(4-) <-> cob(II)yrinate(6-) + 2 H2O + 2 ATP + 2 L-glutamine zwitterion  (intracellular)
   Genes: Deide_2p01690

22. R05814, EC 5.4.1.2
   cob(II)yrinate(6-) <-> cobalt-precorrin-8X  (intracellular)
   Genes: Deide_2p01580

23. R05224, EC 6.3.5.9
   2 H2O + 2 ATP + 2 L-glutamine zwitterion + hydrogenobyrinate <-> 2 H(+) + 2 ADP + 2 L-glutamate + 2 phosphate + hydrogenobyrinate a,c-diamide  (intracellular)
   Genes: Deide_2p01690 or MetaCyc_GHOM_3458_MONOMER

24. R05225, EC 6.3.5.10
   4 H(+) + 4 ADP + adenosylcobyrate + 4 L-glutamate + 4 phosphate <-> adenosylcob(III)yrinate a,c-diamide + 4 H2O + 4 ATP + 4 L-glutamine zwitterion  (intracellular)
   Genes: Deide_2p01820 or MetaCyc_GHOM_3470_MONOMER

25. ATP:cob(I)yrinic acid-a,c-diamide Cobeta-adenosyltransferase, EC 2.5.1.17
   H(+) + ATP + Cob(I)yrinate a,c diamide <-> adenosylcob(III)yrinate a,c-diamide + triphosphate(4-)  (intracellular)
   Genes: Deide_2p01560

26. ATP:cobinamide Cobeta-adenosyltransferase, EC 2.5.1.17
   H(+) + cob(I)inamide + ATP <-> triphosphate(4-) + adenosylcobinamide  (intracellular)
   Genes: Deide_2p01560 or MetaCyc_GHOM_3445_MONOMER or MetaCyc_GHOM_1923_MONOMER

27. R05221, EC 2.7.1.156
   H(+) + ADP + adenosylcobinamide phosphate(1-) <-> ATP + adenosylcobinamide  (intracellular)
   Genes: Deide_2p01830 or MetaCyc_GHOM_3471_MONOMER

28. R06558, EC 2.7.1.156
   H(+) + GTP + adenosylcobinamide <-> H(+) + GDP(2-) + adenosylcobinamide phosphate(1-)  (intracellular)
   Genes: Deide_2p01830

29. R05222, EC 2.7.7.62
   H(+) + GTP + adenosylcobinamide phosphate(1-) <-> diphosphate(3-) + adenosylcobinamide-GDP  (intracellular)
   Genes: Deide_2p01830 or MetaCyc_GHOM_3471_MONOMER

30. R05223, EC 2.7.8.26
   H(+) + GMP(3-) + adenosylcobalamin <-> adenosylcobinamide-GDP + alpha-ribazole  (intracellular)
   Genes: Deide_2p01460 or MetaCyc_GHOM_3433_MONOMER

31. R04594, EC 3.1.3.73
   alpha-ribazole + phosphate <-> alpha-ribazole 5'-phosphate(2-) + H2O  (intracellular)
   Genes: Deide_2p01461 or MetaCyc_GHOM_1610_MONOMER

32. Nicotinate-nucleotide:dimethylbenzimidazole phospho-D-ribosyltransferase, EC 2.4.2.21
   H(+) + alpha-ribazole 5'-phosphate(2-) + nicotinate <-> 5,6-dimethylbenzimidazole + nicotinate beta-D-ribonucleotide  (intracellular)
   Genes: Deide_2p01840 or MetaCyc_GHOM_3472_MONOMER

33. adenosylcobyric acid:(R)-1-aminopropan-2-yl phosphate ligase, EC 6.3.1.10
   H(+) + ADP + adenosylcobinamide phosphate(1-) + phosphate <-> (R)-1-ammoniopropan-2-yl phosphate(1-) + ATP + adenosylcobyrate  (intracellular)
   Genes: Deide_2p01700 or MetaCyc_GHOM_3459_MONOMER

34. adenosylcobyric acid:(R)-1-aminopropan-2-ol ligase (ADP-forming), EC 6.3.1.10
   H(+) + adenosylcobinamide + ADP + phosphate <-> (2R)-2-hydroxypropylammonium + ATP + adenosylcobyrate  (intracellular)
   Genes: Deide_2p01700

35. adenosylcobinamide amidohydrolase, EC 3.5.1.90
   H2O + adenosylcobinamide <-> (2R)-2-hydroxypropylammonium + adenosylcobyrate  (intracellular)
   Genes: Deide_2p01700

36. ATP:cob(I)alamin Co-beta-adenosyltransferase, EC 2.5.1.17
   H(+) + ATP + cob(I)alamin <-> triphosphate(4-) + adenosylcobalamin  (intracellular)
   Genes: MetaCyc_GHOM_3445_MONOMER or MetaCyc_GHOM_1923_MONOMER

37. S-Adenosyl-L-methionine:uroporphyrin-III C-methyltransferase, EC 4.99.1.4
   H(+) + 2 H(+) + siroheme <-> Fe(2+) + sirohydrochlorin  (intracellular)
   Genes: MetaCyc_GHOM_2169_MONOMER

38. protoheme ferro-lyase (protoporphyrin-forming), EC 4.99.1.1
   2 H(+) + heme b <-> Fe(2+) + Protoporphyrin  (intracellular)
   Genes: Deide_05290 or MetaCyc_GHOM_597_MONOMER

39. Magnesium-protoporphyrin IX chelatase, EC 6.6.1.1
   H2O + ATP + Mg(2+) + Protoporphyrin <-> 3 H(+) + ADP + phosphate + Mg-protoporphyrin  (intracellular)
   Genes: Deide_04080 or Deide_2p01680 or MetaCyc_GHOM_3457_MONOMER or MetaCyc_GHOM_460_MONOMER or MetaCyc_GHOM_2037_MONOMER

40. protoporphyrinogen-IX:oxygen oxidoreductase, EC 1.3.3.4
   3 hydrogen peroxide + Protoporphyrin <-> protoporphyrinogen(2-) + 3 dioxygen  (intracellular)
   Genes: Deide_05280 or MetaCyc_GHOM_596_MONOMER

41. Coproporphyrinogen:oxygen oxidoreductase(decarboxylating), EC 1.3.3.3
   2 H(+) + dioxygen + coproporphyrinogen III(4-) <-> 2 CO(2) + 2 H2O + protoporphyrinogen(2-)  (intracellular)
   Genes: Deide_22700

42. Uroporphyrinogen-III carboxy-lyase, EC 4.1.1.37
   4 H(+) + uroporphyrinogen III(8-) <-> 4 CO(2) + coproporphyrinogen III(4-)  (intracellular)
   Genes: Deide_05300 or MetaCyc_GHOM_598_MONOMER

43. Uroporphyrinogen I carboxy-lyase, EC 4.1.1.37
   4 H(+) + uroporphyrinogen I <-> 4 CO(2) + coproporphyrinogen I  (intracellular)
   Genes: Deide_05300 or MetaCyc_GHOM_598_MONOMER

44. protoporphyrinogen IX:menaquinone oxidoreductase, EC 1.3.5.3
   Protoporphyrin + 3 Menaquinol <-> protoporphyrinogen(2-) + 3 Menaquinone  (intracellular)
   Genes: Deide_05280

45. magnesium-protoporphyrin-IX 13-monomethyl ester,NADPH:oxygen oxidoreductase (hydroxylating), EC 1.14.13.81
   2 H2O + NADP(+) + 131-oxo-magnesium-protoporphyrin IX 13-monomethyl ester <-> H(+) + dioxygen + NADPH + 131-hydroxy-magnesium-protoporphyrin IX 13-monomethyl ester  (intracellular)

46. magnesium-protoporphyrin-IX 13-monomethyl ester,NADPH:oxygen oxidoreductase (hydroxylating), EC 1.14.13.81
   2 H2O + NADP(+) + divinyl protochlorophyllide a <-> H(+) + dioxygen + NADPH + 131-oxo-magnesium-protoporphyrin IX 13-monomethyl ester  (intracellular)

47. Hydroxymethylbilane hydro-lyase(cyclizing), EC 4.2.1.75
   H2O + uroporphyrinogen III(8-) <-> preuroporphyrinogen(8-)  (intracellular)
   Genes: Deide_18180 or Deide_19180

48. porphobilinogen:(4-[2-carboxyethyl]-3-[carboxymethyl]pyrrol-2-yl)methyltransferase (hydrolysing), EC 2.5.1.61, 4.2.1.24, 4.3.1.8
   H2O + 4 porphobilinogen(1-) <-> 4 NH4(+) + preuroporphyrinogen(8-)  (intracellular)
   Genes: Deide_01510

49. Chlorophyllide-a:NADP+ 7,8-oxidoreductase, EC 1.3.1.33
   H(+) + NADPH + monovinyl protochlorophyllide a <-> NADP(+) + chlorophyllide a  (intracellular)
   Genes: MetaCyc_GHOM_235_MONOMER

50. ATP-dependent ferredoxin:protochlorophyllide-a 7,8-oxidoreductase, EC 1.3.7.7
   reduced ferredoxin + 2 ATP + chlorophyllide a <-> oxidized ferredoxin + 2 ADP + 2 phosphate + monovinyl protochlorophyllide a  (intracellular)

51. chlorophyllide-a:NADP+ oxidoreductase, EC 1.3.1.33, 1.3.1.75
   H(+) + NADPH + divinyl protochlorophyllide a <-> NADP(+) + monovinyl protochlorophyllide a  (intracellular)

52. 5-aminolevulinate hydro-lyase (adding 5-aminolevulinate and cyclizing; porphobilinogen-forming), EC 4.2.1.24
   H(+) + 2 H2O + porphobilinogen(1-) <-> 2 5-aminolevulinate  (intracellular)
   Genes: Deide_12480 or MetaCyc_GHOM_1419_MONOMER

53. Precorrin 8X 11,12-methylmutase, EC 5.4.1.2
   H(+) + precorrin-8X(7-) <-> hydrogenobyrinate  (intracellular)
   Genes: Deide_2p01580 or MetaCyc_GHOM_3447_MONOMER

Subsystem: Porphyrin and chlorophyll metabolism